One subsystem of AGORA2 Bacillus cereus VD107, a genome-scale metabolic model of Bacillus cereus VD107, version 2.01: 187 reactions and 237 genes (part 2 of 2).

- Glycylleucine [extracellular space] + H+ [extracellular space] => Glycylleucine [cytosol] + H+ [cytosol]. Transport of Glycylleucine by the Apical Pept1 Amino Acid Transporters, encoded by (IIM_RS26125 or IIM_RS02040) or (IIM_RS02030 or IIM_RS07525 or IIM_RS23665 or IIM_RS26135 or IIM_RS00410) or (IIM_RS02035 or IIM_RS26130 or IIM_RS23680) or (IIM_RS04785 or IIM_RS09625 or IIM_RS04895 or IIM_RS12340 or IIM_RS23660 or IIM_RS12345 or IIM_RS02020 or IIM_RS09790 or IIM_RS25775 or IIM_RS12350 or IIM_RS26345 or IIM_RS26145 or IIM_RS26330 or IIM_RS00570 or IIM_RS05635).
- ATP [cytosol] + Glycyl-L-methionine [extracellular space] + H2O [cytosol] => ADP [cytosol] + Glycyl-L-methionine [cytosol] + H+ [cytosol] + phosphate [cytosol]. Glycyl-L-methionine transport via ABC system, encoded by (IIM_RS02040 or IIM_RS26125) or (IIM_RS02030 or IIM_RS07525 or IIM_RS23665 or IIM_RS26135 or IIM_RS00410) or (IIM_RS23680 or IIM_RS26130 or IIM_RS02035) or (IIM_RS26145 or IIM_RS26345 or IIM_RS26330 or IIM_RS00570 or IIM_RS05635 or IIM_RS09625 or IIM_RS04895 or IIM_RS12340 or IIM_RS04785 or IIM_RS25775 or IIM_RS12350 or IIM_RS09790 or IIM_RS02020 or IIM_RS23660 or IIM_RS12345).
- ATP [cytosol] + Glycylphenylalanine [extracellular space] + H2O [cytosol] => ADP [cytosol] + Glycylphenylalanine [cytosol] + H+ [cytosol] + phosphate [cytosol]. Glycyl-L-phenylalanine transport via ABC system, encoded by (IIM_RS02040 or IIM_RS26125) or (IIM_RS23665 or IIM_RS07525 or IIM_RS02030 or IIM_RS00410 or IIM_RS26135) or (IIM_RS02035 or IIM_RS26130 or IIM_RS23680) or (IIM_RS09790 or IIM_RS25775 or IIM_RS12350 or IIM_RS12345 or IIM_RS23660 or IIM_RS02020 or IIM_RS09625 or IIM_RS12340 or IIM_RS04895 or IIM_RS04785 or IIM_RS26330 or IIM_RS05635 or IIM_RS00570 or IIM_RS26145 or IIM_RS26345).
- ATP [cytosol] + Glycylproline [extracellular space] + H2O [cytosol] => ADP [cytosol] + Glycylproline [cytosol] + H+ [cytosol] + phosphate [cytosol]. Glycyl-L-proline transport via ABC system, encoded by (IIM_RS02040 or IIM_RS26125) or (IIM_RS07525 or IIM_RS23665 or IIM_RS02030 or IIM_RS00410 or IIM_RS26135) or (IIM_RS26130 or IIM_RS02035 or IIM_RS23680) or (IIM_RS02020 or IIM_RS23660 or IIM_RS12345 or IIM_RS25775 or IIM_RS12350 or IIM_RS09790 or IIM_RS04785 or IIM_RS12340 or IIM_RS04895 or IIM_RS09625 or IIM_RS05635 or IIM_RS00570 or IIM_RS26330 or IIM_RS26345 or IIM_RS26145).
- ATP [cytosol] + Glycyl-L-tyrosine [extracellular space] + H2O [cytosol] => ADP [cytosol] + Glycyl-L-tyrosine [cytosol] + H+ [cytosol] + phosphate [cytosol]. Glycyl-L-tyrosine transport via ABC system, encoded by (IIM_RS26125 or IIM_RS02040) or (IIM_RS07525 or IIM_RS23665 or IIM_RS02030 or IIM_RS26135 or IIM_RS00410) or (IIM_RS23680 or IIM_RS26130 or IIM_RS02035) or (IIM_RS26330 or IIM_RS05635 or IIM_RS00570 or IIM_RS26145 or IIM_RS26345 or IIM_RS25775 or IIM_RS09790 or IIM_RS12350 or IIM_RS23660 or IIM_RS02020 or IIM_RS12345 or IIM_RS09625 or IIM_RS12340 or IIM_RS04895 or IIM_RS04785).
- Glycine [extracellular space] + H+ [extracellular space] <=> Glycine [cytosol] + H+ [cytosol]. Glycine Reversible Transport via Proton Symport, encoded by 1053229.3.4859_7.peg.
- H2O [extracellular space] <=> H2O [cytosol]. H2O Transport via Diffusion, no gene assigned.
- Hydrogen sulfide [extracellular space] <=> Hydrogen sulfide [cytosol]. h2s transport (diffusion), no gene assigned.
- ATP [cytosol] + H2O [cytosol] + Protoheme [extracellular space] => ADP [cytosol] + H+ [cytosol] + Protoheme [cytosol] + phosphate [cytosol]. Heme transport via ABC system (EC 3.6.3.41), no gene assigned.
- ATP [cytosol] + H2O [cytosol] + Hg2+ [cytosol] => ADP [cytosol] + H+ [cytosol] + Hg2+ [extracellular space] + phosphate [cytosol]. Mercury (Hg+2) ABC transporter, encoded by IIM_RS13125 or IIM_RS10560 or IIM_RS22755.
- H+ [extracellular space] + L-histidine [extracellular space] <=> H+ [cytosol] + L-histidine [cytosol]. L-histidine reversible transport via proton symport, no gene assigned.
- Hypoxanthine [extracellular space] <=> Hypoxanthine [cytosol]. Hypoxanthine Transport, encoded by IIM_RS23845 or IIM_RS00195.
- ATP [cytosol] + H2O [cytosol] + L-isoleucine [extracellular space] => ADP [cytosol] + H+ [cytosol] + L-isoleucine [cytosol] + phosphate [cytosol]. L-isoleucine transport via ABC system, encoded by 1053229.3.1056_22.peg or 1053229.3.1057_25.peg or 1053229.3.1058_24.peg or 1053229.3.1059_23.peg or 1053229.3.1060_26.peg.
- H+ [extracellular space] + L-isoleucine [extracellular space] <=> H+ [cytosol] + L-isoleucine [cytosol]. L-isoleucine reversible transport via proton symport, encoded by IIM_RS05740 or IIM_RS16995 or IIM_RS03415 or IIM_RS00415 or IIM_RS05090 or IIM_RS23825.
- L-isoleucine [extracellular space] + Sodium [extracellular space] => L-isoleucine [cytosol] + Sodium [cytosol]. Transport of L-Isoleucine  via Sodium Symport, encoded by 1053229.3.1038_27.peg or 1053229.3.1170_27.peg or 1053229.3.3507_27.peg or 1053229.3.4856_27.peg or 1053229.3.686_27.peg or 1053229.3.71_27.peg.
- H+ + Indolepyruvate <=> CO2 + indol-3-ylacetaldehyde in the cytosol. Indole-3-pyruvate decarboxylase (EC 4.1.1.43, 4.1.1.74), encoded by IIM_RS07900.
- Isoniazid [extracellular space] <=> Isoniazid [cytosol]. Isoniazid permease, no gene assigned.
- ATP [cytosol] + H2O [cytosol] + L-leucine [extracellular space] => ADP [cytosol] + H+ [cytosol] + L-leucine [cytosol] + phosphate [cytosol]. L-leucine transport via ABC system, encoded by 1053229.3.1056_22.peg or 1053229.3.1057_25.peg or 1053229.3.1058_24.peg or 1053229.3.1059_23.peg or 1053229.3.1060_26.peg.
- H+ [extracellular space] + L-leucine [extracellular space] <=> H+ [cytosol] + L-leucine [cytosol]. L-leucine reversible transport via proton symport, encoded by IIM_RS05740 or IIM_RS16995 or IIM_RS03415 or IIM_RS00415 or IIM_RS05090 or IIM_RS23825.
- L-leucine [extracellular space] + Sodium [extracellular space] => L-leucine [cytosol] + Sodium [cytosol]. Transport of L-Leucine via Sodium Symport, encoded by 1053229.3.1038_27.peg or 1053229.3.1170_27.peg or 1053229.3.3507_27.peg or 1053229.3.4856_27.peg or 1053229.3.686_27.peg or 1053229.3.71_27.peg.
- H+ [extracellular space] + L-lysine [cytosol] => H+ [cytosol] + L-lysine [extracellular space]. L-lysine transport out via proton antiport (cytoplasm to extracellular), encoded by IIM_RS05425 or IIM_RS04155 or IIM_RS07760.
- H+ [extracellular space] + L-lactate [extracellular space] <=> H+ [cytosol] + L-lactate [cytosol]. L-Lactate Reversible Transport via Proton Symport, encoded by WP_002174244.1 or IIM_RS23465 or IIM_RS20145 or IIM_RS02305 or WP_002174831.1.
- ATP [cytosol] + H2O [cytosol] + Maltohexaose [extracellular space] => ADP [cytosol] + H+ [cytosol] + Maltohexaose [cytosol] + phosphate [cytosol]. maltohexaose transport via ABC system, encoded by IIM_RS14505 or IIM_RS14500 or IIM_RS14525 or IIM_RS14510.
- ATP [cytosol] + H2O [cytosol] + maltotriose [extracellular space] => ADP [cytosol] + H+ [cytosol] + maltotriose [cytosol] + phosphate [cytosol]. Maltotriose transport via ABC system (EC 3.6.3), encoded by IIM_RS14510 and IIM_RS14500 and IIM_RS14525 and IIM_RS14505.
- ATP [cytosol] + H2O [cytosol] + Maltose [extracellular space] => ADP [cytosol] + H+ [cytosol] + Maltose [cytosol] + phosphate [cytosol]. maltose transport via ABC system (EC 3.6.3.19), encoded by IIM_RS14525 or IIM_RS10375 or (IIM_RS14505 and IIM_RS14500 and IIM_RS14510).
- Maltose [extracellular space] + Phosphoenolpyruvate [cytosol] => Maltose 6-phosphate [cytosol] + Pyruvate [cytosol]. maltose transport via PEP:Pyr PTS, encoded by IIM_RS14695 and unknown gene and IIM_RS22545 and IIM_RS22545.
- ATP [cytosol] + H2O [cytosol] + mannotriose (beta-1,4) [extracellular space] => ADP [cytosol] + H+ [cytosol] + mannotriose (beta-1,4) [cytosol] + phosphate [cytosol]. mannotriose transport via ABC transporter, no gene assigned.
- D-Mannose [extracellular space] + Phosphoenolpyruvate [cytosol] => D-Mannose 6-phosphate [cytosol] + Pyruvate [cytosol]. D-mannose transport via PEP:Pyr PTS, encoded by IIM_RS24935 or (IIM_RS14695 and unknown gene and (IIM_RS24925 or IIM_RS24915 or IIM_RS20310) and (IIM_RS24930 or IIM_RS24915 or IIM_RS20310) and (IIM_RS20310 or IIM_RS24925 or IIM_RS24915)).
- methanol [extracellular space] <=> methanol [cytosol]. Methanol Diffusion, no gene assigned.
- ATP [cytosol] + H2O [cytosol] + L-methionyl-L-alanine [extracellular space] => ADP [cytosol] + H+ [cytosol] + L-methionyl-L-alanine [cytosol] + phosphate [cytosol]. L-methionyl-L-alanine transport via ABC system, encoded by (IIM_RS02040 or IIM_RS26125) or (IIM_RS26135 or IIM_RS00410 or IIM_RS02030 or IIM_RS07525 or IIM_RS23665) or (IIM_RS23680 or IIM_RS02035 or IIM_RS26130) or (IIM_RS26345 or IIM_RS26145 or IIM_RS00570 or IIM_RS05635 or IIM_RS26330 or IIM_RS04785 or IIM_RS04895 or IIM_RS12340 or IIM_RS09625 or IIM_RS23660 or IIM_RS12345 or IIM_RS02020 or IIM_RS09790 or IIM_RS25775 or IIM_RS12350).
- ATP [cytosol] + H2O [cytosol] + D-Methionine [extracellular space] => ADP [cytosol] + H+ [cytosol] + D-Methionine [cytosol] + phosphate [cytosol]. D-methionine transport via ABC system, encoded by (WP_002175147.1 or WP_002174063.1 or IIM_RS24985 or WP_002174623.1 or IIM_RS19180 or IIM_RS22315) and (IIM_RS19185 or IIM_RS22310) and unknown gene.
- ATP [cytosol] + H2O [cytosol] + L-Methionine Sulfoxide [extracellular space] => ADP [cytosol] + H+ [cytosol] + L-Methionine Sulfoxide [cytosol] + phosphate [cytosol]. L-methionine S-oxide transport via ABC system, encoded by (WP_002174623.1 or IIM_RS24985 or IIM_RS19180 or IIM_RS22315 or WP_002175147.1 or WP_002174063.1) and (IIM_RS19185 or IIM_RS22310) and unknown gene.
- ATP [cytosol] + H2O [cytosol] + L-methionine-R-sulfoxide [extracellular space] => ADP [cytosol] + H+ [cytosol] + L-methionine-R-sulfoxide [cytosol] + phosphate [cytosol]. L-methionine R-oxide transport via ABC system, encoded by (IIM_RS19185 or IIM_RS22310) and unknown gene and (WP_002174623.1 or IIM_RS24985 or IIM_RS22315 or IIM_RS19180 or WP_002175147.1 or WP_002174063.1).
- ATP [cytosol] + H2O [cytosol] + L-methionine [extracellular space] => ADP [cytosol] + H+ [cytosol] + L-methionine [cytosol] + phosphate [cytosol]. L-methionine transport via ABC system, encoded by 1053229.3.1837_28.peg or 1053229.3.1838_27.peg or 1053229.3.1839_26.peg or 1053229.3.3933_25.peg or 1053229.3.3934_24.peg or 1053229.3.3935_23.peg or 1053229.3.4559_23.peg or 1053229.3.4560_24.peg or 1053229.3.4561_25.peg or 1053229.3.5100_25.peg.
- H+ [extracellular space] + L-methionine [extracellular space] <=> H+ [cytosol] + L-methionine [cytosol]. L-methionine reversible transport via proton symport, encoded by 1053229.3.679.peg.
- Menaquinone 8 [cytosol] <=> Menaquinone 8 [extracellular space]. Menaquinone Secretion/ Uptake (Menaquinone 8), no gene assigned.
- D-Mannitol [extracellular space] + Phosphoenolpyruvate [cytosol] => D-Mannitol 1-phosphate [cytosol] + Pyruvate [cytosol]. mannitol transport via PEP:Pyr PTS, encoded by unknown genes and IIM_RS14695.
- ATP [cytosol] + H2O [cytosol] + Mn2+ [extracellular space] => ADP [cytosol] + H+ [cytosol] + Mn2+ [cytosol] + phosphate [cytosol]. manganese transport via ABC system (EC 3.6.3.35), encoded by IIM_RS11015 and IIM_RS11010 and unknown gene and IIM_RS11005.
- H+ [extracellular space] + Mn2+ [extracellular space] => H+ [cytosol] + Mn2+ [cytosol]. manganese transport in via proton symport, encoded by IIM_RS04905.
- ATP [cytosol] + H2O [cytosol] + Molybdate [extracellular space] => ADP [cytosol] + H+ [cytosol] + Molybdate [cytosol] + phosphate [cytosol]. molybdate transport via ABC system (EC 3.6.3.29), encoded by IIM_RS26300.
- Menaquinone 7 [cytosol] => Menaquinone 7 [extracellular space]. Menaquinone 7 secretion, no gene assigned.
- Nicotinate [extracellular space] => Nicotinate [cytosol]. Uptake of Nicotinic Acid, encoded by 1053229.3.4360.peg.
- H+ [extracellular space] + Sodium [cytosol] <=> H+ [cytosol] + Sodium [extracellular space]. Sodium Proton Antiporter (H:Na Is 1:1), encoded by (IIM_RS17980 or IIM_RS19485 or IIM_RS00460) or IIM_RS23870 or ((WP_002171302.1 or WP_002173348.1) and IIM_RS23870).
- Ammonium [extracellular space] <=> Ammonium [cytosol]. Transport of Ammonium ion (EC 3.2.1.18), no gene assigned.
- H+ [extracellular space] + Nitrate [extracellular space] => H+ [cytosol] + Nitrate [cytosol]. nitrate transport in via proton symport, encoded by IIM_RS06155.
- Nitrite [cytosol] + Nitrate [extracellular space] => Nitrite [extracellular space] + Nitrate [cytosol]. nitrate transport in via nitrite antiport, encoded by 1053229.3.1253_9.peg.
- O2 [extracellular space] => O2 [cytosol]. O2 transport in via diffusion, no gene assigned.
- H+ [extracellular space] + Orotate [extracellular space] => H+ [cytosol] + Orotate [cytosol]. Orotate Transporter, no gene assigned.
- oxalate(2-) [cytosol] => oxalate(2-) [extracellular space]. Oxalate secretion by diffusion, no gene assigned.
- ATP [cytosol] + H2O [cytosol] + Lead [cytosol] => ADP [cytosol] + H+ [cytosol] + Lead [extracellular space] + phosphate [cytosol]. Lead (Pb+2) ABC transporter, encoded by IIM_RS22755 or IIM_RS13125 or IIM_RS10560.
- Pimelate [extracellular space] <=> Pimelate [cytosol]. pimelate transport via diffusion, reversible, no gene assigned.
- ATP [cytosol] + H2O [cytosol] + phosphate [extracellular space] => ADP [cytosol] + H+ [cytosol] + 2 phosphate [cytosol]. phosphate transport via ABC system (EC 3.6.3.27), encoded by (IIM_RS15790 or IIM_RS23955) and (IIM_RS15785 or IIM_RS23960) and IIM_RS15780 and (IIM_RS23950 or IIM_RS15795).
- H+ [extracellular space] + phosphate [extracellular space] => H+ [cytosol] + phosphate [cytosol]. PIt6b irreversible, encoded by IIM_RS03465.
- 3 Sodium [extracellular space] + phosphate [extracellular space] => 3 Sodium [cytosol] + phosphate [cytosol]. PIt7ir, encoded by IIM_RS00355.
- Sodium [extracellular space] + (R)-Pantothenate [extracellular space] => Sodium [cytosol] + (R)-Pantothenate [cytosol]. Pantothenate sodium symporter, encoded by 1053229.3.2536_1.peg or 1053229.3.452_1.peg.
- H+ [cytosol] + Diphosphate [cytosol] => H+ [extracellular space] + Diphosphate [extracellular space]. Diphosphate export via proton symport, encoded by IIM_RS03465.
- L-proline [extracellular space] <=> L-proline [cytosol]. Transport of Proline via Pat4, encoded by IIM_RS10475.
- H+ [extracellular space] + L-proline [extracellular space] => H+ [cytosol] + L-proline [cytosol]. L proline transport in via proton symport, encoded by IIM_RS10475.
- Sodium [extracellular space] + L-proline [extracellular space] => Sodium [cytosol] + L-proline [cytosol]. Na+/Proline-L Symporter, encoded by IIM_RS02250.
- ATP [cytosol] + H2O [cytosol] + Putrescine [extracellular space] => ADP [cytosol] + H+ [cytosol] + phosphate [cytosol] + Putrescine [cytosol]. Putrescine-ABC transport (EC 3.6.3.31), encoded by unknown gene and IIM_RS02570 and IIM_RS02565 and IIM_RS02560 and IIM_RS02555 and unknown genes.
- H+ [extracellular space] + Riboflavin [extracellular space] <=> H+ [cytosol] + Riboflavin [cytosol]. riboflavin transport in via proton symport reversible, encoded by IIM_RS03600.
- ATP [cytosol] + H2O [cytosol] + Riboflavin [extracellular space] => ADP [cytosol] + H+ [cytosol] + phosphate [cytosol] + Riboflavin [cytosol]. Riboflavin Transport (ATP Dependent), encoded by 1053229.3.723.peg.
- Phosphoenolpyruvate [cytosol] + Salicin [extracellular space] => Pyruvate [cytosol] + Salicin 6-phosphate [cytosol]. salicin transport via PEP:Pyr PTS, encoded by IIM_RS01140 and IIM_RS14695 and IIM_RS01140 and unknown gene and IIM_RS01140.
- Phosphoenolpyruvate [cytosol] + D-glucitol [extracellular space] => Pyruvate [cytosol] + D-Sorbitol 6-phosphate [cytosol]. D sorbitol transport via PEPPyr PTS, encoded by unknown gene and IIM_RS14695 and unknown genes.
- H+ [extracellular space] + sulfate [extracellular space] <=> H+ [cytosol] + sulfate [cytosol]. sulfate transport in via proton symport, encoded by IIM_RS25290 or IIM_RS00760 or IIM_RS23645 or WP_002174867.1.
- ATP [cytosol] + H2O [cytosol] + Spermidine [extracellular space] => ADP [cytosol] + H+ [cytosol] + phosphate [cytosol] + Spermidine [cytosol]. spermidine transport via ABC system (EC 3.6.3.31), encoded by IIM_RS02555 and IIM_RS02560 and unknown genes and IIM_RS02565 and IIM_RS02570.
- ATP [cytosol] + H2O [cytosol] + Stachyose [extracellular space] => ADP [cytosol] + H+ [cytosol] + phosphate [cytosol] + Stachyose [cytosol]. stachyose transport via ABC system (import), no gene assigned.
- H+ [extracellular space] + Succinate [extracellular space] <=> H+ [cytosol] + Succinate [cytosol]. succinate transport via proton symport, no gene assigned.
- Phosphoenolpyruvate [cytosol] + Sucrose [extracellular space] => Pyruvate [cytosol] + Sucrose 6-phosphate [cytosol]. sucrose transport via PEP:Pyr PTS (EC 2.7.1.69), encoded by IIM_RS14695 and unknown genes.
- ATP [cytosol] + H2O [cytosol] + sulfate [extracellular space] => ADP [cytosol] + H+ [cytosol] + phosphate [cytosol] + sulfate [cytosol]. sulfate transport via ABC system (EC 3.6.3.25), encoded by IIM_RS01625 and IIM_RS01620 and IIM_RS01610 and IIM_RS01615.
- ATP [cytosol] + H2O [cytosol] + Thiamin [extracellular space] => ADP [cytosol] + H+ [cytosol] + phosphate [cytosol] + Thiamin [cytosol]. thiamine transport via ABC system, encoded by 1053229.3.3749_25.peg or 1053229.3.4624_24.peg or 1053229.3.4625_23.peg or 1053229.3.4626_25.peg or 1053229.3.6_25.peg or 1053229.3.7_24.peg or 1053229.3.8_23.peg.
- H+ [extracellular space] + L-threonine [extracellular space] <=> H+ [cytosol] + L-threonine [cytosol]. L-threonine reversible transport via proton symport, no gene assigned.
- Phosphoenolpyruvate [cytosol] + Trehalose [extracellular space] => Pyruvate [cytosol] + alpha,alpha-Trehalose 6-phosphate [cytosol]. trehalose transport via PEP:Pyr PTS (EC 2.7.1.69), encoded by unknown gene and IIM_RS23550 and IIM_RS23550 and IIM_RS14695.
- ATP [cytosol] + H2O [cytosol] + thiosulfate(2-) [extracellular space] => ADP [cytosol] + H+ [cytosol] + phosphate [cytosol] + thiosulfate(2-) [cytosol]. thiosulfate transport via ABC system (EC 3.6.3.25), encoded by IIM_RS01610 or IIM_RS01625.
- H+ [extracellular space] + uracil [extracellular space] => H+ [cytosol] + uracil [cytosol]. uracil transport in via proton symport, encoded by IIM_RS13900.
- ATP [cytosol] + H2O [cytosol] + L-valine [extracellular space] => ADP [cytosol] + H+ [cytosol] + phosphate [cytosol] + L-valine [cytosol]. L-valine transport via ABC system, encoded by 1053229.3.1056_22.peg or 1053229.3.1057_25.peg or 1053229.3.1058_24.peg or 1053229.3.1059_23.peg or 1053229.3.1060_26.peg.
- H+ [extracellular space] + L-valine [extracellular space] <=> H+ [cytosol] + L-valine [cytosol]. L-valine reversible transport via proton symport, encoded by IIM_RS05090 or IIM_RS23825 or IIM_RS16995 or IIM_RS05740 or IIM_RS00415 or IIM_RS03415.
- Sodium [extracellular space] + L-valine [extracellular space] => Sodium [cytosol] + L-valine [cytosol]. L-Valine Transport in via Sodium Symport, encoded by 1053229.3.1038_27.peg or 1053229.3.1170_27.peg or 1053229.3.3507_27.peg or 1053229.3.4856_27.peg or 1053229.3.686_27.peg or 1053229.3.71_27.peg.
- H+ [extracellular space] + Xanthine [extracellular space] => H+ [cytosol] + Xanthine [cytosol]. xanthine transport in via proton symport, encoded by 1053229.3.2101.peg or 1053229.3.4337.peg or 1053229.3.814.peg.
- L-glutamate [extracellular space] + Sodium [extracellular space] => L-glutamate [cytosol] + Sodium [cytosol]. Major Facilitator (Mfs) Tcdb:2.A.18.6.3, encoded by IIM_RS20095.
- Chloride [extracellular space] <=> Chloride [cytosol]. Major Facilitator(MFS) TCDB:2.A.1.14.6, encoded by IIM_RS21180 or WP_002174437.1.
- H+ [extracellular space] + L-serine [extracellular space] => H+ [cytosol] + L-serine [cytosol]. Major Facilitator (Mfs) Tcdb:2.A.18.8.1, encoded by IIM_RS23840 or (IIM_RS11730 or IIM_RS24625).
- L-serine [extracellular space] <=> L-serine [cytosol]. Major Facilitator (Mfs) Tcdb:2.A.1.44.1, encoded by 1053229.3.2424_12.peg or 1053229.3.5022_12.peg.
- 7-Aminoclonazepam [extracellular space] <=> 7-Aminoclonazepam [cytosol]. 7-Aminoclonazepam transport, reversible, hypothetical reaction, no gene assigned.
- 7-Amino Nitrozepam [extracellular space] <=> 7-Amino Nitrozepam [cytosol]. 7-Amino Nitrozepam transport, reversible, hypothetical reaction, no gene assigned.
- Chloramphenicol [extracellular space] <=> Chloramphenicol [cytosol]. Chloramphenicol transport, reversible, hypothetical reaction, no gene assigned.
- Clonazepam [extracellular space] <=> Clonazepam [cytosol]. Clonazepam transport, reversible, hypothetical reaction, no gene assigned.
- Nitrosochloramphenicol [extracellular space] <=> Nitrosochloramphenicol [cytosol]. Nitrosochloramphenicol transport, reversible, hypothetical reaction, no gene assigned.
- Nitrazepam, Benzalin, Neozepam [extracellular space] <=> Nitrazepam, Benzalin, Neozepam [cytosol]. Nitrazepam transport, reversible, hypothetical reaction, no gene assigned.
- ATP [cytosol] + Cu2+ [extracellular space] + H2O [cytosol] => ADP [cytosol] + Cu2+ [cytosol] + H+ [cytosol] + phosphate [cytosol]. Copper transport via ABC system (EC 3.6.3.4), encoded by IIM_RS10560 or IIM_RS13125 or IIM_RS22755.
- ATP [cytosol] + Cu2+ [cytosol] + H2O [cytosol] => ADP [cytosol] + Cu2+ [extracellular space] + H+ [cytosol] + phosphate [cytosol]. Copper export via ATPase (EC 3.6.3, 3.6.3.4), encoded by IIM_RS10560 or IIM_RS13125 or IIM_RS22755.
- ATP [cytosol] + H2O [cytosol] + magnesium [extracellular space] => ADP [cytosol] + H+ [cytosol] + magnesium [cytosol] + phosphate [cytosol]. magnesium transport via ABC system (EC 3.6.3.2), no gene assigned.
- magnesium [cytosol] <=> magnesium [extracellular space]. magnesium transport in/out via permease (no H+), encoded by (WP_002171531.1 or WP_002172084.1 or WP_002171217.1) or (IIM_RS14880 or WP_002173314.1 or IIM_RS05680).
- ATP [cytosol] + H2O [cytosol] + D-ribose [cytosol] => ADP [cytosol] + H+ [cytosol] + phosphate [cytosol] + D-ribose [extracellular space]. D-ribose transport out via ABC system, encoded by IIM_RS23710 and IIM_RS23725 and (IIM_RS00185 or IIM_RS23715) and (IIM_RS23720 or IIM_RS00180).
- ATP [cytosol] + H2O [cytosol] + D-ribose [extracellular space] => ADP [cytosol] + H+ [cytosol] + phosphate [cytosol] + D-ribose [cytosol]. D-ribose transport via ABC system (EC 3.6.3.17), encoded by (IIM_RS23715 or IIM_RS00185) and (IIM_RS23720 or IIM_RS00180) and IIM_RS23710 and IIM_RS23725.

Subsystem: Transport, extracellular